EMBL GEMs Gardnerella vaginalis ATCC 14019: Nitrogen metabolism
Organism: Gardnerella vaginalis ATCC 14019
3 reactions and 1 gene.
The model file names no subsystems; reactions are grouped by the subsystem or pathway that their identifiers have in BiGG, VMH, KEGG or MetaCyc, so a group may be only a fragment of its pathway.

1. Glutamate dehydrogenase (NAD) (GDH1), EC 1.4.1.3
   L-Glutamate + H2O + NAD+ <-> 2-Oxoglutarate + 2 H+ + NADH + Ammonia  (cytosol)

2. Carboxylic acid dissociation (H2CO3D)
   CO2 + H2O <-> Carbonic acid  (cytosol)
   Genes: YP_003985265.1

3. Nitrite Reductase (Menaquinole-8, periplasm) (NTRIR4pp)
   3 Menaquinol 8 [cytosol] + 2 H+ [periplasm] + Nitrite [periplasm] -> 3 Menaquinone 8 [cytosol] + 2 H2O [periplasm] + Ammonium [periplasm]